One subsystem of EMBL GEMs Pleurocapsa sp PCC 7327, a genome-scale metabolic model of Pleurocapsa sp PCC 7327: 5 reactions and 2 genes.
The model file names no subsystems; reactions are grouped by the subsystem or pathway that their identifiers have in BiGG, VMH, KEGG or MetaCyc, so a group may be only a fragment of its pathway.

- Acetyl-CoA + Decanoyl CoA <-> 3-Oxododecanoyl-CoA + CoA in the cytosol. Acetyl CoA C acyltransferase  decanoyl CoA (EC 2.3.1.16), encoded by WP_015144658.1.
- Acetyl-CoA + Dodecanoyl CoA n C120CoA <-> 3-Oxotetradecanoyl-CoA + CoA in the cytosol. Acetyl CoA C acyltransferase  dodecanoyl CoA, encoded by WP_015144658.1.
- O2 + 2 2-Methylbutanoyl-CoA -> 2 H2O + 2 Trans-2-Methylbut-2-enoyl-CoA in the cytosol. Acyl CoA dehydrogenase  2 methylbutnoyl CoA (EC 1.3.99.2), no gene assigned.
- NAD+ + Decanoyl CoA <-> Trans-Dec-2-enoyl-CoA + H+ + NADH in the cytosol. Acyl CoA dehydrogenase  decanoyl CoA (EC 1.1.1, 1.3.99.3), encoded by WP_015143418.1.
- NAD+ + Dodecanoyl CoA n C120CoA <-> H+ + NADH + Trans Dodec 2 enoyl CoA in the cytosol. Acyl CoA dehydrogenase  dodecanoyl CoA, encoded by WP_015143418.1.

Subsystem: Lipids